# Cardiolipin Biosynthesis CL(14:0/a-21:0/23:0/23:0) (PW204604)

Organism: Homo sapiens
Category: Metabolic

## Summary
Cardiolipin (CL) is an important component of the inner mitochondrial membrane where it constitutes about 20% of the total lipid composition. It is essential for the optimal function of numerous enzymes that are involved in mitochondrial energy metabolism (Wikipedia). Cardiolipin biosynthesis occurs mainly in the mitochondria, but there also exists an alternative synthesis route for CDP-diacylglycerol that takes place in the endoplasmic reticulum. This second route may supplement this pathway. All membrane-localized enzymes are coloured dark green in the image. First, dihydroxyacetone phosphate (or glycerone phosphate) from glycolysis is used by the cytosolic enzyme glycerol-3-phosphate dehydrogenase [NAD(+)] to synthesize sn-glycerol 3-phosphate. Second, the mitochondrial outer membrane enzyme glycerol-3-phosphate acyltransferase esterifies an acyl-group to the sn-1 position of sn-glycerol 3-phosphate to form 1-acyl-sn-glycerol 3-phosphate (lysophosphatidic acid or LPA). Third, the enzyme 1-acyl-sn-glycerol-3-phosphate acyltransferase converts LPA into phosphatidic acid (PA or 1,2-diacyl-sn-glycerol 3-phosphate) by esterifying an acyl-group to the sn-2 position of the glycerol backbone. PA is then transferred to the inner mitochondrial membrane to continue cardiolipin synthesis. Fourth, magnesium-dependent phosphatidate cytidylyltransferase catalyzes the conversion of PA into CDP-diacylglycerol. Fifth, CDP-diacylglycerol--glycerol-3-phosphate 3-phosphatidyltransferase synthesizes phosphatidylglycerophosphate (PGP). Sixth, phosphatidylglycerophosphatase and protein-tyrosine phosphatase dephosphorylates PGP to form phosphatidylglycerol (PG). Last, cardiolipin synthase catalyzes the synthesis of cardiolipin by transferring a phosphatidyl group from a second CDP-diacylglycerol to PG. It requires a divalent metal cation cofactor.

## References
PMID 16678169, PMID 21173190, PMID 22409430, PMID 16460752